One subsystem of Path2Models BMID000000141492, a genome-scale metabolic model of Anaeromyxobacter sp. (strain K): 14 reactions and 22 genes.
The model assigns no subsystems; reactions are grouped by the KEGG pathway of their KEGG reaction, so a group may be only a fragment of its pathway. Arrows are two-way because the pipeline did not curate directions.

1. UDP-N-acetylmuramoyl-L-alanyl-D-glutamyl-meso-2,6-diaminoheptanedioate:D-alanyl-D-alanine ligase(ADP-forming), EC 6.3.2.10, 6.3.2.15
   H(+) + UDP-N-acetylmuramoyl-L-alanyl-D-glutamyl-6-carboxy-L-lysyl-D-alanyl-D-alanine + ADP + phosphate <=> UDP-N-acetylmuramoyl-L-alanyl-D-gamma-glutamyl-meso-2,6-diaminoheptanedioate(4-) + ATP + D-alanyl-D-alanine  (intracellular)
   Genes: AnaeK_3823 or MetaCyc_GHB0_3879_MONOMER

2. D-alanine:D-alanine ligase (ADP-forming), EC 6.3.2.4
   H(+) + D-alanyl-D-alanine + ADP + phosphate <=> 2 D-alanine zwitterion + ATP  (intracellular)
   Genes: AnaeK_1410 or AnaeK_3830 or MetaCyc_GHB0_1427_MONOMER or MetaCyc_GHB0_3886_MONOMER

3. UDP-N-acetylmuramoyl-L-alanyl-D-glutamyl-L-lysine:alanyl-D-alanine ligase (ADP-forming), EC 6.3.2.10
   H(+) + ADP + UDP-N-acetyl-alpha-D-muramoyl-L-alanyl-gamma-D-glutamyl-L-lysyl-D-alanyl-D-alanine + phosphate <=> ATP + D-alanyl-D-alanine + UDP-N-acetylmuramoyl-L-alanyl-D-gamma-glutamyl-L-lysine(3-)  (intracellular)
   Genes: AnaeK_3823

4. UDP-N-acetylmuramoyl-L-alanyl-D-glutamate:(L)-meso-2,6-diaminoheptanedioate gamma-ligase (ADP-forming), EC 6.3.2.13
   H(+) + UDP-N-acetylmuramoyl-L-alanyl-D-gamma-glutamyl-meso-2,6-diaminoheptanedioate(4-) + ADP + phosphate <=> ATP + meso-2,6-diaminopimelic acid dizwitterion + UDP-N-acetylmuramoyl-L-alanyl-D-glutamate(4-)  (intracellular)
   Genes: AnaeK_3822 or MetaCyc_GHB0_3878_MONOMER

5. UDP-N-acetylmuramoyl-L-alanine:D-glutamate ligase(ADP-forming), EC 6.3.2.9
   H(+) + ADP + phosphate + UDP-N-acetylmuramoyl-L-alanyl-D-glutamate(4-) <=> UDP-N-acetylmuramoyl-L-alaninate(3-) + ATP + D-glutamate  (intracellular)
   Genes: AnaeK_3825 or MetaCyc_GHB0_3881_MONOMER

6. UDP-N-acetylmuramate:L-alanine ligase (ADP-forming), EC 6.3.2.8
   H(+) + UDP-N-acetylmuramoyl-L-alaninate(3-) + ADP + phosphate <=> ATP + L-alanine zwitterion + UDP-N-acetyl-alpha-D-muramate  (intracellular)
   Genes: AnaeK_3828 or MetaCyc_GHB0_3884_MONOMER

7. UDP-N-acetylmuramate:NADP+ oxidoreductase, EC 1.1.1.158
   H(+) + NADH(2-) + UDP-N-acetyl-3-O-(1-carboxylatovinyl)-alpha-D-glucosamine <=> UDP-N-acetyl-alpha-D-muramate + NAD(+)  (intracellular)
   Genes: AnaeK_3829

8. UDP-N-acetylmuramate:NADP+ oxidoreductase, EC 1.1.1.158
   H(+) + UDP-N-acetyl-3-O-(1-carboxylatovinyl)-alpha-D-glucosamine + NADPH <=> NADP(+) + UDP-N-acetyl-alpha-D-muramate  (intracellular)
   Genes: AnaeK_3829 or MetaCyc_GHB0_3885_MONOMER

9. undecaprenyl-diphosphate phosphohydrolase, EC 3.6.1.27
   H2O + Undecaprenyl diphosphate <=> H(+) + ditrans,octacis-undecaprenyl phosphate + phosphate  (intracellular)
   Genes: AnaeK_0164 or MetaCyc_GHB0_166_MONOMER

10. UDPMurAc(oyl-L-Ala-D-gamma-Glu-L-Lys-D-Ala-D-Ala):undecaprenyl-phosphate phospho-N-acetylmuramoyl-pentapeptide-transferase, EC 2.7.8.13
   undecaprenyldiphosphonato-N-acetylmuramoyl-L-alanyl-D-gamma-glutamyl-L-lysyl-D-alanyl-D-alanine + UMP(2-) <=> UDP-N-acetyl-alpha-D-muramoyl-L-alanyl-gamma-D-glutamyl-L-lysyl-D-alanyl-D-alanine + ditrans,octacis-undecaprenyl phosphate  (intracellular)
   Genes: AnaeK_3824

11. UDP-N-acetylmuramoyl-L-alanyl-gamma-D-glutamyl-meso-2,6-diaminopimeloyl-D-alanyl-D-alanine:undecaprenyl-phosphate phospho-N-acetylmuramoyl-pentapeptide-transferase, EC 2.7.8.13
   UDP-N-acetylmuramoyl-L-alanyl-D-glutamyl-6-carboxy-L-lysyl-D-alanyl-D-alanine + ditrans,octacis-undecaprenyl phosphate <=> N-acetylmuramoyl-L-alanyl-D-glutamyl-meso-2,6-diaminopimelyl-D-alanyl-D-alanine-diphosphoundecaprenol + UMP(2-)  (intracellular)
   Genes: AnaeK_3824 or MetaCyc_GHB0_3880_MONOMER

12. UDP-N-acetyl-D-glucosamine:undecaprenyl-diphospho-N-acetylmuramoyl-L-alanyl-gamma-D-glutamyl-meso-2,6-diaminopimeloyl-D-alanyl-D-alanine 4-beta-N-acetylglucosaminlytransferase, EC 2.4.1.227
   H(+) + N-acetylmuramoyl-L-alanyl-D-glutamyl-meso-2,6-diaminopimelyl-D-alanyl-D-alanine-diphosphoundecaprenyl-N-acetylglucosamine + UDP <=> N-acetylmuramoyl-L-alanyl-D-glutamyl-meso-2,6-diaminopimelyl-D-alanyl-D-alanine-diphosphoundecaprenol + UDP-N-acetyl-alpha-D-glucosamine(2-)  (intracellular)
   Genes: AnaeK_3827 or MetaCyc_GHB0_3883_MONOMER

13. Phosphoenolpyruvate:UDP-N-acetyl-D-glucosamine 1-carboxyvinyl-transferase, EC 2.5.1.7
   UDP-N-acetyl-alpha-D-glucosamine(2-) + phosphoenolpyruvate <=> UDP-N-acetyl-3-O-(1-carboxylatovinyl)-alpha-D-glucosamine + phosphate  (intracellular)
   Genes: AnaeK_0392 or MetaCyc_GHB0_395_MONOMER

14. UDP-N-acetyl-D-glucosamine:N-acetyl-alpha-D-muramyl(oyl-L-Ala-gamma-D-Glu-L-Lys-D-Ala-D-Ala)-diphosphoundecaprenol 4-beta-N-acetylglucosaminlytransferase, EC 2.4.1.227
   H(+) + undecaprenyldiphosphonato-N-acetyl-(N-acetylglucosaminyl)muramoyl-L-alanyl-gamma-D-glutamyl-L-lysyl-D-alanyl-D-alanine + UDP <=> undecaprenyldiphosphonato-N-acetylmuramoyl-L-alanyl-D-gamma-glutamyl-L-lysyl-D-alanyl-D-alanine + UDP-N-acetyl-alpha-D-glucosamine(2-)  (intracellular)
   Genes: AnaeK_3827 or MetaCyc_GHB0_3883_MONOMER

Genes: AnaeK_3823, MetaCyc_GHB0_3879_MONOMER, AnaeK_3822, MetaCyc_GHB0_3878_MONOMER, AnaeK_3828, MetaCyc_GHB0_3884_MONOMER, AnaeK_3825, MetaCyc_GHB0_3881_MONOMER, AnaeK_1410, AnaeK_3830, MetaCyc_GHB0_1427_MONOMER, MetaCyc_GHB0_3886_MONOMER, AnaeK_0392, MetaCyc_GHB0_395_MONOMER, AnaeK_3829, MetaCyc_GHB0_3885_MONOMER, AnaeK_0164, MetaCyc_GHB0_166_MONOMER, AnaeK_3827, MetaCyc_GHB0_3883_MONOMER, AnaeK_3824, MetaCyc_GHB0_3880_MONOMER

Subsystem: Peptidoglycan biosynthesis